The Consensus Genome-Scale Metabolic Model of Yeast (hongzhonglu/digital_cell_course): genome-scale metabolic model of Saccharomyces cerevisiae S288C
File BY4741_Unstressed_1784042189_BY17.xml in the GitHub repository hongzhonglu/digital_cell_course.

The model has 2443 reactions, 2181 metabolites and 758 genes. Metabolites by compartment: cytoplasm 709, extracellular 278, endoplasmic reticulum membrane 237, mitochondrion 221, lipid particle 117, mitochondrial membrane 114, endoplasmic reticulum 96, vacuolar membrane 78, cell envelope 73, nucleus 65, Golgi 56, peroxisome 54, Golgi membrane 46, vacuole 37.

Subsystems (reactions, genes):
- Exchange reaction: 273, 0
- Transport [c, e]: 207, 90
- SLIME reaction: 188, 0
- Transport [c, m]: 104, 23
- Glycerophospholipid metabolism: 103, 14
- Glycerolipid metabolism: 98, 18
- Sphingoglycolipid metabolism: 80, 1
- Transport [erm, lp]: 78, 0
- Transport [c, erm]: 72, 3
- Purine metabolism: 71, 42
- Pyrimidine metabolism: 52, 30
- Transport [c, n]: 49, 0
- Transport [ce, erm]: 44, 0
- Transport [er, g]: 40, 0
- Transport [erm, vm]: 40, 0
- Transport [c, lp]: 34, 0
- Fatty acid biosynthesis: 33, 13
- Transport [c, v]: 33, 11
- Transport [c, p]: 30, 2
- Transport [c, ce]: 30, 5
- Transport [erm, mm]: 30, 0
- Fatty acid ester pathway: 29, 22
- Inositol phosphate metabolism: 28, 10
- Transport [c, er]: 27, 3
- Cysteine and methionine metabolism: 25, 29
- Glycolysis / gluconeogenesis: 25, 42
- Transport [erm, gm]: 24, 0
- tRNA metabolism: 23, 24
- Glycine, serine and threonine metabolism: 23, 18
- Steroid biosynthesis: 22, 17
- Biosynthesis of unsaturated fatty acids: 22, 5
- Arginine and proline metabolism: 19, 11
- Valine, leucine and isoleucine metabolism: 18, 10
- Phenylalanine, tyrosine and tryptophan biosynthesis: 18, 13
- Citrate cycle (TCA cycle): 17, 21
- Pentose phosphate pathway: 15, 20
- Pyruvate metabolism: 14, 20
- Complex alcohol metabolism: 14, 13
- Transport [c, g]: 14, 2
- Transport [c, vm]: 14, 1
- Transport [c, mm]: 14, 0
- Sulfur metabolism: 13, 12
- Nicotinate and nicotinamide metabolism: 13, 12
- Riboflavin metabolism: 12, 13
- Sphingolipid metabolism: 12, 4
- Porphyrin and chlorophyll metabolism: 12, 21
- Oxidative phosphorylation: 12, 55
- Dipeptidases: 12, 3
- Alanine, aspartate and glutamate metabolism: 11, 12
- Glutathione metabolism: 11, 19
- Thiamine metabolism: 11, 7
- Histidine metabolism: 10, 7
- Pantothenate and coa biosynthesis: 10, 10
- Tryptophan metabolism: 10, 11
- Folate biosynthesis: 10, 8
- Tyrosine metabolism: 10, 7
- Starch and sucrose metabolism: 9, 22
- Growth: 9, 0
- Lysine metabolism: 8, 13
- Arginine biosynthesis: 8, 7
- N-glycan biosynthesis: 8, 18
- Glyoxylate and dicarboxylate metabolism: 8, 4
- Terpenoid backbone biosynthesis: 8, 8
- Transport [erm, n]: 8, 0
- Transport [vm, gm]: 8, 0
- Transport [vm, ce]: 8, 0
- Ubiquinone and other terpenoid-quinone biosynthesis: 6, 7
- Alternate carbon metabolism: 6, 3
- Nitrogen metabolism: 6, 2
- Transport [c, gm]: 6, 0
- Methylglyoxal metabolism: 6, 6
- Phenylalanine metabolism: 5, 9
- Galactose metabolism: 5, 2
- Transport [erm, er]: 5, 1
- Transport [p, m]: 5, 0
- Butanoate metabolism: 4, 5
- One carbon pool by folate: 4, 3
- Beta-alanine metabolism: 4, 3
- Amino sugar and nucleotide sugar metabolism: 4, 4
- Fructose and mannose metabolism: 4, 3
- Pentose and glucuronate interconversions: 4, 1
- Transport [m, mm]: 4, 2
- Vitamin b6 metabolism: 3, 2
- C5-branched dibasic acid metabolism: 3, 2
- Fatty acid degradation: 2, 1
- Cellular response to anaerobic conditions: 2, 1
- Superoxide metabolism: 2, 2
- Lipoic acid metabolism: 2, 1
- Taurine and hypotaurine metabolism: 2, 0
- Biotin metabolism: 1, 0
- Glycosylphosphatidylinositol (gpi)-anchor biosynthesis: 1, 2
- Propanoate metabolism: 1, 0
- Other: 1, 1

Biomass reaction biomass pseudoreaction: 55.3 ATP + 55.3 H2O + lipid + protein + carbohydrate + RNA + DNA + cofactor + ion => 55.3 ADP + biomass + 55.3 H+ + 55.3 phosphate